Lysine metabolism in Escherichia coli UTI89 (UPEC)
Subsystem of AGORA 1.03 Escherichia coli UTI89 (UPEC), a genome-scale metabolic model of Escherichia coli UTI89 (UPEC). It holds 15 reactions and 10 genes.

reaction | equation | compartment | EC | gene rule | PMID
AOXHEXCYCL: 6-Amino-2-oxohexanoate cyclation | 6-amino-2-oxohexanoic acid <=> 1-piperideine-2-carboxylate + H2O | cytosol | - | - | -
DHDPS: dihydrodipicolinate synthase | L-Aspartate 4-semialdehyde + pyruvate => 2,3-Dihydrodipicolinate + 2 H2O + H+ | cytosol | - | 364106.8.peg.2811 or 364106.8.peg.775 | -
DHDPRy: dihydrodipicolinate reductase (NADPH) | 2,3-Dihydrodipicolinate + H+ + NADPH => NADP+ + 2,3,4,5-Tetrahydrodipicolinate | cytosol | 1.3.1.26 | 364106.8.peg.161 | -
THDPS: tetrahydrodipicolinate succinylase | H2O + Succinyl-CoA + 2,3,4,5-Tetrahydrodipicolinate => CoA + N-Succinyl-2-L-amino-6-oxoheptanedioate | cytosol | 2.3.1.117 | 364106.8.peg.307 | -
SDPTA: succinyldiaminopimelate transaminase | 2-Oxoglutarate + N-Succinyl-LL-2,6-diaminoheptanedioate <=> L-glutamate(1-) + N-Succinyl-2-L-amino-6-oxoheptanedioate | cytosol | 2.6.1.17 | 364106.8.peg.3782 | -
APTNAT: 5-aminopentanoate:2-oxoglutarate aminotransferase | 5-Aminopentanoate + 2-Oxoglutarate <=> L-glutamate(1-) + 5-Oxopentanoate | cytosol | 2.6.1.48 | - | -
OXPTNDH: glutarate-semialdehyde:NAD+ oxidoreductase | H2O + NAD+ + 5-Oxopentanoate <=> Glutarate + 2 H+ + NADH | cytosol | 1.2.1.20 | - | -
GLCOAS: glutaryl-CoA synthetase | ATP + CoA + Glutarate => ADP + glutaryl-CoA(5-) + phosphate | cytosol | 6.2.1.6 | - | -
L2A6ODs: L-2-Amino-6-oxopimelate conversion to 2,3,4,5-Tetrahydrodipicolinate (spontaneous) | L-2-Amino-6-oxopimelate => H2O + H+ + 2,3,4,5-Tetrahydrodipicolinate | cytosol | - | - | -
SDPDS: succinyl-diaminopimelate desuccinylase | H2O + N-Succinyl-LL-2,6-diaminoheptanedioate => LL-2,6-Diaminoheptanedioate + Succinate | cytosol | 3.5.1.18 | 364106.8.peg.2803 | -
DAPE: diaminopimelate epimerase | LL-2,6-Diaminoheptanedioate <=> meso-2,6-Diaminoheptanedioate | cytosol | 5.1.1.7 | 364106.8.peg.4263 | -
DAPDC: diaminopimelate decarboxylase | meso-2,6-Diaminoheptanedioate + H+ => CO2 + L-lysinium(1+) | cytosol | 4.1.1.20 | 364106.8.peg.3214 | -
LYSDC: lysine decarboxylase | H+ + L-lysinium(1+) => 1,5-Diaminopentane + CO2 | cytosol | 4.1.1.18 | 364106.8.peg.328 or 364106.8.peg.4607 | -
DAPAT: Cadaverine aminotranferase | 1,5-Diaminopentane + 2-Oxoglutarate => L-glutamate(1-) + H2O + H+ + Piperideine | cytosol | - | - | -
PPRDNDH: Piperideine dehydrogenase | 2 H2O + NAD+ + Piperideine => 5-Aminopentanoate + H+ + NADH | cytosol | 1.5.1 | - | -

Genes: 364106.8.peg.3214, 364106.8.peg.4263, 364106.8.peg.161, 364106.8.peg.2811, 364106.8.peg.775, 364106.8.peg.328, 364106.8.peg.4607, 364106.8.peg.2803, 364106.8.peg.3782, 364106.8.peg.307